One subsystem of 116085.174 (emmamglass/ProbioticsAndWomensHealth), a genome-scale metabolic model of Pseudocoprococcus catus: 6 reactions and 2 genes.
The model file names no subsystems; reactions are grouped by the subsystem or pathway that their identifiers have in BiGG, VMH, KEGG or MetaCyc, so a group may be only a fragment of its pathway.
The model names genes by KEGG entries, such as cct:CC1_20240. These are probably homologs, not this organism's own genes.

1. 2-(2'-methylthio)ethylmalate hydroxymutase, EC 5.4.4.-
   2-(2'-Methylthio)ethylmalate <-> 3-(2'-Methylthio)ethylmalate  (cytosol)
   Genes: cct:CC1_20240 or cct:CC1_20220

2. 2-(3'-methylthio)heptylmalate hydroxymutase, EC 5.4.4.-
   2-(7'-Methylthio)heptylmalate <-> 3-(7'-Methylthio)heptylmalate  (cytosol)
   Genes: cct:CC1_20240 or cct:CC1_20220

3. 2-(3'-methylthio)butylmalate hydroxymutase, EC 5.4.4.-
   2-(4'-Methylthio)butylmalate <-> 3-(4'-Methylthio)butylmalate  (cytosol)
   Genes: cct:CC1_20240 or cct:CC1_20220

4. 2-(3'-methylthio)pentylmalate hydroxymutase, EC 5.4.4.-
   2-(5'-Methylthio)pentylmalate <-> 3-(5'-Methylthio)pentylmalate  (cytosol)
   Genes: cct:CC1_20240 or cct:CC1_20220

5. 2-(3'-methylthio)hexylmalate hydroxymutase, EC 5.4.4.-
   2-(6'-Methylthio)hexylmalate <-> 3-(6'-Methylthio)hexylmalate  (cytosol)
   Genes: cct:CC1_20240 or cct:CC1_20220

6. 2-(3'-methylthio)propylmalate hydroxymutase, EC 5.4.4.-
   2-(3'-Methylthio)propylmalate <-> 3-(3'-Methylthio)propylmalate  (cytosol)
   Genes: cct:CC1_20240 or cct:CC1_20220

Subsystem: Glucosinolate biosynthesis